fatty acid salvage in an organism or community that the file does not name
Subsystem of Generated from BioCyc Pathway/Genome Database (SystemsBioinformatics/pub-data), a genome-scale metabolic model of an organism or community that the file does not name. It holds 4 reactions and 19 genes.
The model file names no subsystems; reactions are grouped by the subsystem or pathway that their identifiers have in BiGG, VMH, KEGG or MetaCyc, so a group may be only a fragment of its pathway.

1. (S)-Hydroxydecanoyl-CoA hydro-lyase, EC 4.2.1.17
   H2O + (2E)-dec-2-enoyl-CoA => (S)-3-hydroxydecanoyl-CoA  (CCO-CYTOSOL)
   Genes: (BP3304) or (BP3277) or (BP3198) or (BP2677) or (BP2550) or (BP1808) or (BP1782) or (BP1702) or (BP0669) or (BP0635) or (BP0417) or (BP0309) or (BP0145) or (BP0029)
   Note: BIOCYC: RXN-13616

2. (S)-Hydroxydecanoyl-CoA:NAD+ oxidoreductase, EC 1.1.1.35
   (S)-3-hydroxydecanoyl-CoA + NAD+ <=> 3-oxodecanoyl-CoA + NADH + H+  (CCO-CYTOSOL)
   Genes: BP1917
   Note: BIOCYC: RXN-12490

3. Octanoyl-CoA:acetyl-CoA C-acyltransferase, EC 2.3.1.16
   octanoyl-CoA + acetyl-CoA <=> 3-oxodecanoyl-CoA + CoA  (CCO-CYTOSOL)
   Genes: BP2759
   Note: BIOCYC: RXN-13617

4. fatty-acid--CoA ligase (decanoate), peroxisomal, EC 6.2.1.3
   decanoate + CoA + ATP => decanoyl-CoA + AMP + diphosphate  (CCO-CYTOSOL)
   Genes: (BP2811) or (BP1099) or (BP3246)
   Note: BIOCYC: RXN-13614

Genes: BP3304, BP3277, BP3198, BP2677, BP2550, BP1808, BP1782, BP1702, BP0669, BP0635, BP0417, BP0309, BP0145, BP0029, BP2811, BP1099, BP3246, BP2759, BP1917